Pathway: Degradation of aromatic compounds - Treponema pallidum subsp. pallidum Chicago
KEGG pathway tph01220
Organism: Treponema pallidum subsp. pallidum Chicago (Prokaryotes > Bacteria > Spirochaetota > Treponema)
Genes are placed on KEGG's reference pathway by orthology. The organism may not use every step.
Class: Pathway map

Reactions:
  epsilon-Caprolactone => 6-Hydroxyhexanoic acid. epsilon-Caprolactone + H2O <=> 6-Hydroxyhexanoic acid (R03751, EC 3.1.1.83). Catalysed by epsilon-lactone hydrolase: TPChic_0935.
  (4R,7R)-4-Isopropenyl-7-methyl-2-oxo-oxepanone => (3R)-6-Hydroxy-3-isopropenyl-heptanoate. (4R,7R)-4-Isopropenyl-7-methyl-2-oxo-oxepanone + H2O <=> (3R)-6-Hydroxy-3-isopropenyl-heptanoate (R06390, EC 3.1.1.83). Catalysed by epsilon-lactone hydrolase: TPChic_0935.
